One subsystem of P1_G9 (Mvgnu/glyclact), a genome-scale metabolic model of an organism or community that the file does not name: 16 reactions and 33 genes.
The model file names no subsystems; reactions are grouped by the subsystem or pathway that their identifiers have in BiGG, VMH, KEGG or MetaCyc, so a group may be only a fragment of its pathway.

- Cys Gly + H2O -> L-Cysteine + Glycine in the cytosol. Alanyl aminopeptidase (cys-gly) (EC 3.4.11.1, 3.4.11.2, 3.4.11.23, 3.4.13.-, 3.4.13.18), encoded by IAELPNJJ_00523 or IAELPNJJ_01283 or IAELPNJJ_01792 or IAELPNJJ_03165 or IAELPNJJ_03358 or IAELPNJJ_03666 or IAELPNJJ_03673.
- L-Cysteine + H2O -> Hydrogen sulfide + Ammonium + Pyruvate in the cytosol. Cysteine Desulfhydrase (EC 4.4.1.1, 4.4.1.28, 4.4.1.8), encoded by IAELPNJJ_01605 or IAELPNJJ_02698 or IAELPNJJ_04386.
- O-Acetyl-L-serine + Hydrogen sulfide -> Acetate + L-Cysteine + H+ in the cytosol. Cysteine synthase (EC 2.5.1.47, 2.5.1.65), encoded by IAELPNJJ_01079 or IAELPNJJ_03569 or IAELPNJJ_03577.
- L-Cysteine <-> L-Alanine + Sulfur in the cytosol. Cysteine desulfurase, encoded by IAELPNJJ_03673.
- 2-Oxoglutarate + L-Cysteine -> L-Glutamate + Mercaptopyruvate in the cytosol. Cysteine transaminase (EC 2.6.1.1, 2.6.1.3), encoded by IAELPNJJ_00527.
- Hydrogen cyanide + Mercaptopyruvate -> H+ + Pyruvate + Thiocyanate in the cytosol. 3-mercaptopyruvate sulfurtransferase (EC 2.8.1.2), encoded by IAELPNJJ_03661.
- D-Cysteine + H2O -> Hydrogen sulfide + Ammonium + Pyruvate in the cytosol. D-cysteine desulfhydrase (EC 4.4.1.15), encoded by IAELPNJJ_02851.
- ATP + GTP + H2O + Sulfate -> Adenosine 5'-phosphosulfate + GDP + Phosphate + Diphosphate in the cytosol. Sulfate adenyltransferase (EC 2.7.7.4), encoded by IAELPNJJ_03960 or (IAELPNJJ_03960 and IAELPNJJ_03961).
- Adenosine 5'-phosphosulfate + ATP -> ADP + H+ + 3'-Phosphoadenylyl sulfate in the cytosol. Adenylyl-sulfate kinase (EC 2.7.1.25), encoded by IAELPNJJ_03962.
- 3'-Phosphoadenylyl sulfate + Reduced thioredoxin -> 2 H+ + Adenosine 3',5'-bisphosphate + Sulfite + Oxidized thioredoxin in the cytosol. Phosphoadenylyl-sulfate reductase (thioredoxin) (EC 1.8.4.8), encoded by IAELPNJJ_00456 or IAELPNJJ_00626 or IAELPNJJ_01019 or (IAELPNJJ_03731 and IAELPNJJ_03958) or (IAELPNJJ_03958 and IAELPNJJ_04559).
- H2O + Adenosine 3',5'-bisphosphate -> AMP + Phosphate in the cytosol. 3',5'-bisphosphate nucleotidase (EC 3.1.3.7, 3.1.3.97), encoded by IAELPNJJ_03240.
- 5 H+ + 3 NADPH + Sulfite -> 3 H2O + Hydrogen sulfide + 3 NADP+ in the cytosol. Sulfite reductase (NADPH2) (EC 1.8.1.2), encoded by IAELPNJJ_03956 and IAELPNJJ_03957.
- Glutaredoxin (reduced) + 3'-Phosphoadenylyl sulfate -> Glutaredoxin (oxidized) + 2 H+ + Adenosine 3',5'-bisphosphate + Sulfite in the cytosol. Phosphoadenylyl-sulfate reductase (glutaredoxin) (EC 1.8.4.8), encoded by IAELPNJJ_00592 or IAELPNJJ_03958 or IAELPNJJ_04343 or IAELPNJJ_04649 or (IAELPNJJ_00592 and IAELPNJJ_03958) or (IAELPNJJ_01541 and IAELPNJJ_03958) or (IAELPNJJ_03958 and IAELPNJJ_04649).
- Acetyl-CoA + L-Serine <-> O-Acetyl-L-serine + CoA in the cytosol. Serine O-acetyltransferase (EC 2.3.1.30), encoded by IAELPNJJ_01544.
- O-Acetyl-L-serine + Thiosulfate -> Acetate + S-Sulfo-L-cysteine in the cytosol. O-acetyl-L-serine sulfhydrylase (EC 2.5.1.47), encoded by IAELPNJJ_03577.
- 2 Reduced glutathione + S-Sulfo-L-cysteine -> L-Cysteine + Oxidized glutathione + H+ + Sulfite in the cytosol. S-sulfo-L-cysteine sulfite lyase, no gene assigned.

Genes: IAELPNJJ_03962, IAELPNJJ_00523, IAELPNJJ_01283, IAELPNJJ_01792, IAELPNJJ_03165, IAELPNJJ_03358, IAELPNJJ_03666, IAELPNJJ_03673, IAELPNJJ_03240, IAELPNJJ_02851, IAELPNJJ_01605, IAELPNJJ_02698, IAELPNJJ_04386, IAELPNJJ_01079, IAELPNJJ_03569, IAELPNJJ_03577, IAELPNJJ_00527, IAELPNJJ_03661, IAELPNJJ_00456, IAELPNJJ_00626, IAELPNJJ_01019, IAELPNJJ_03731, IAELPNJJ_03958, IAELPNJJ_04559, IAELPNJJ_00592, IAELPNJJ_04343, IAELPNJJ_04649, IAELPNJJ_01541, IAELPNJJ_03960, IAELPNJJ_03961, IAELPNJJ_01544, IAELPNJJ_03956, IAELPNJJ_03957

Subsystem: Cysteine Metabolism